Cucumis_sativus_SEED_model (dengxiao01/model_contorl): suberin monomers biosynthesis
Organism: Cucumis sativus
6 reactions and 5 genes.
The model file names no subsystems; reactions are grouped by the subsystem or pathway that their identifiers have in BiGG, VMH, KEGG or MetaCyc, so a group may be only a fragment of its pathway.

1. Feruloyl-CoA:tyramine N-(hydroxycinnamoyl)transferase, EC 2.3.1.110
   Feruloyl-CoA + Tyramine => CoA + H+ + N-Feruloyltyramine  (cytosol_0)
   Genes: Cucsa.308470.1

2. acyl-coa thiolase (c18:1(c9)), EC 3.1.2.-, 3.1.2.2
   H2O + cis-octadec-9-enoyl-coa => CoA + H+ + Oleate  (peroxisome_0)
   Genes: Cucsa.258340.1

3. RXN-1103
   NADPH + O2 + H+ + 4-Coumarate => H2O + NADP + Caffeate  (cytosol_0)
   Genes: Cucsa.337610.1

4. RXN-1103
   NADPH + O2 + H+ + 4-Coumarate => H2O + NADP + Caffeate  (endoplasmic_Reticulum_0)
   Genes: Cucsa.337610.1

5. RXN-2121, EC 1.1.1.-
   NADP + (9Z)-18-hydroxyoctadec-9-enoate <=> NADPH + H+ + 18-Oxooleate  (cytosol_0)
   Genes: Cucsa.341190.1 or Cucsa.360570.1

6. RXN-2122, EC 1.2.1.-
   H2O + NADP + 18-Oxooleate <=> NADPH + 2 H+ + 1,18-9Z-octadecenedioic acid  (cytosol_0)
   Genes: unknown gene

Genes: Cucsa.308470.1, Cucsa.258340.1, Cucsa.337610.1, Cucsa.341190.1, Cucsa.360570.1